# Cardiolipin Biosynthesis CL(i-13:0/a-21:0/i-16:0/a-21:0) (SMP0056418, PW057336)

Organism: Homo sapiens
Category: Disease

## Reactions
1. NADH + Dihydroxyacetone phosphate + Hydrogen Ion => NAD + Glycerol 3-phosphate; enzyme: Glycerol-3-phosphate dehydrogenase [NAD(+)], cytoplasmic (GPD1)
2. Isotridecanoyl-CoA + Glycerol 3-phosphate => Coenzyme A + LPA(i-13:0/0:0); enzyme: Glycerol-3-phosphate acyltransferase 1, mitochondrial (GPAM)
3. LPA(i-13:0/0:0) + Anteisoheneicosanoyl-CoA => Coenzyme A + PA(i-13:0/a-21:0); enzyme: 1-acyl-sn-glycerol-3-phosphate acyltransferase epsilon (AGPAT5)
4. Cytidine triphosphate + PA(i-13:0/a-21:0) => Pyrophosphate + CDP-DG(i-13:0/a-21:0); enzyme: Phosphatidate cytidylyltransferase 2 (CDS2); EC 2.7.7.41
5. CDP-DG(i-13:0/a-21:0) + Glycerol 3-phosphate => Cytidine monophosphate + PGP(i-13:0/a-21:0); enzyme: CDP-diacylglycerol--glycerol-3-phosphate 3-phosphatidyltransferase, mitochondrial (PGS1); EC 2.7.8.5
6. PGP(i-13:0/a-21:0) + Water => PG(i-13:0/a-21:0) + Phosphate; enzyme: Phosphatidylglycerophosphatase and protein-tyrosine phosphatase 1 (PTPMT1)
7. CDP-DG(i-16:0/a-21:0) + PG(i-13:0/a-21:0) => Cytidine monophosphate + CL(i-13:0/a-21:0/i-16:0/a-21:0); enzyme: Cardiolipin synthase (CRLS1)

## Linked pathways
Glycolysis via Dihydroxyacetone phosphate

## Proteins
Phosphatidate cytidylyltransferase 2 (CDS2, O95674); Cardiolipin synthase (CRLS1, Q9UJA2); CDP-diacylglycerol--glycerol-3-phosphate 3-phosphatidyltransferase, mitochondrial (PGS1, Q32NB8); Glycerol-3-phosphate acyltransferase 1, mitochondrial (GPAM, Q9HCL2); Glycerol-3-phosphate dehydrogenase [NAD(+)], cytoplasmic (GPD1, P21695); Phosphatidylglycerophosphatase and protein-tyrosine phosphatase 1 (PTPMT1, Q8WUK0); 1-acyl-sn-glycerol-3-phosphate acyltransferase epsilon (AGPAT5, Q9NUQ2)

## Metabolites
Anteisoheneicosanoyl-CoA; CDP-DG(i-13:0/a-21:0); CDP-DG(i-16:0/a-21:0); CL(i-13:0/a-21:0/i-16:0/a-21:0); Coenzyme A; Cytidine monophosphate; Cytidine triphosphate; Dihydroxyacetone phosphate; Glycerol 3-phosphate; Hydrogen Ion; Isotridecanoyl-CoA; LPA(i-13:0/0:0); NAD; NADH; PA(i-13:0/a-21:0); PG(i-13:0/a-21:0); PGP(i-13:0/a-21:0); Phosphate; Pyrophosphate; Water

## Summary
Cardiolipin (CL) is an important component of the inner mitochondrial membrane where it constitutes about 20% of the total lipid composition. It is essential for the optimal function of numerous enzymes that are involved in mitochondrial energy metabolism. (Wikipedia) Cardiolipin biosynthesis occurs mainly in the mitochondria, but there also exists an alternative synthesis route for CDP-diacylglycerol that takes place in the endoplasmic reticulum. This second route may supplement this pathway. All membrane-localized enzymes are coloured dark green in the image. First, dihydroxyacetone phosphate (or glycerone phosphate) from glycolysis is used by the cytosolic enzyme glycerol-3-phosphate dehydrogenase [NAD(+)] to synthesize sn-glycerol 3-phosphate. Second, the mitochondrial outer membrane enzyme glycerol-3-phosphate acyltransferase esterifies an acyl-group to the sn-1 position of sn-glycerol 3-phosphate to form 1-acyl-sn-glycerol 3-phosphate (lysophosphatidic acid or LPA). Third, the enzyme 1-acyl-sn-glycerol-3-phosphate acyltransferase converts LPA into phosphatidic acid (PA or 1,2-diacyl-sn-glycerol 3-phosphate) by esterifying an acyl-group to the sn-2 position of the glycerol backbone. PA is then transferred to the inner mitochondrial membrane to continue cardiolipin synthesis. Fourth, magnesium-dependent phosphatidate cytidylyltransferase catalyzes the conversion of PA into CDP-diacylglycerol. Fifth, CDP-diacylglycerol--glycerol-3-phosphate 3-phosphatidyltransferase synthesizes phosphatidylglycerophosphate (PGP). Sixth, phosphatidylglycerophosphatase and protein-tyrosine phosphatase dephosphorylates PGP to form phosphatidylglycerol (PG). Last, cardiolipin synthase catalyzes the synthesis of cardiolipin by transferring a phosphatidyl group from a second CDP-diacylglycerol to PG. It requires a divalent metal cation cofactor. Newly synthesized cardiolipins undergo remodeling, a process carried out by the enzyme tafazzin. A mutated tafazzin gene disrupts this post-synthetic remodeling and causes Barth syndrome (BTHS), an X-linked human disease (PMID: 16973164). BTHS patients seem to lack acyl specificity and consequently, many potential cardiolipin species can exist (PMID: 16226238).

## References
PMID 16678169, PMID 21173190, PMID 22409430, PMID 18238778, PMID 16460752, PMID 24549054, PMID 7772607, PMID 14702039, PMID 17974005